Tryptophan metabolism in Saccharomyces cerevisiae S288C
Subsystem of Results_151006_Aerobic_0.25_iMM904_NADcorrected_1127_FTHFLm_Rintala_Aerobic_g_m_n_c (tlawrence3/Tasmanian-Devil), a genome-scale metabolic model of Saccharomyces cerevisiae S288C. It holds 5 reactions and 5 genes.
The model file names no subsystems; reactions are grouped by the subsystem or pathway that their identifiers have in BiGG, VMH, KEGG or MetaCyc, so a group may be only a fragment of its pathway.

1. Quinolinate Synthase  Eukaryotic (R_QUILSYN)
   2 Amino 3 carboxymuconate semialdehyde => Quinolinate  (cytosol)

2. L Tryptophanoxygen 2 3 oxidoreductase  decyclizing (R_TRPO2), EC 1.13.11.11, 1.13.11.52
   L_Tryptophan => L_Formylkynurenine  (cytosol)
   Genes: BNA2 [YJR078W]

3. N Formyl L kynurenine amidohydrolase (R_FKYNH), EC 3.5.1.9
   L_Formylkynurenine => L_Kynurenine + Formate  (cytosol)
   Genes: BNA7 [YDR428C]

4. Kynureninase (R_KYN), EC 3.7.1.3
   L_Kynurenine => L_Alanine + Anthranilate  (cytosol)
   Genes: BNA5 [YLR231C]

5. Tryptophan transaminase (R_TRPTA), EC 2.6.1.27
   2_Oxoglutarate + L_Tryptophan <=> L_Glutamate + Indolepyruvate  (cytosol)
   Genes: ARO8 [YGL202W] or ARO9 [YHR137W]